Glycolysis / Gluconeogenesis in Butyrivibrio proteoclasticus (strain ATCC 51982 / DSM 14932 / B316)
Subsystem of Path2Models BMID000000141921, a genome-scale metabolic model of Butyrivibrio proteoclasticus (strain ATCC 51982 / DSM 14932 / B316). It holds 34 reactions and 57 genes.
The model assigns no subsystems; reactions are grouped by the KEGG pathway of their KEGG reaction, so a group may be only a fragment of its pathway. Arrows are two-way because the pipeline did not curate directions.

reaction | equation | compartment | EC | gene rule | PMID
MNXR2184_i: D-fructose-1,6-bisphosphate D-glyceraldehyde-3-phosphate-lyase (glycerone-phosphate-forming) | D-fructofuranose 1,6-bisphosphate(4-) <-> D-glyceraldehyde 3-phosphate + glycerone phosphate | intracellular | 4.1.2.13 | bpr_I2903 or MetaCyc_GHKV_2939_MONOMER | -
MNXR2549_i: D-glyceraldehyde-3-phosphate:NAD+ oxidoreductase (phosphorylating) | H(+) + NADH(2-) + 3-phosphonato-D-glyceroyl phosphate(4-) <-> D-glyceraldehyde 3-phosphate + NAD(+) + phosphate | intracellular | 1.2.1.12, 1.2.1.13, 1.2.1.59 | bpr_I2050 or MetaCyc_GHKV_2075_MONOMER | -
MNXR5115_i: D-glyceraldehyde-3-phosphate aldose-ketose-isomerase | glycerone phosphate <-> D-glyceraldehyde 3-phosphate | intracellular | 5.3.1.1 | bpr_I2048 or MetaCyc_GHKV_2073_MONOMER | -
MNXR2550_i: D-glyceraldehyde-3-phosphate:NADP+ oxidoreductase (phosphorylating) | H(+) + 3-phosphonato-D-glyceroyl phosphate(4-) + NADPH <-> NADP(+) + D-glyceraldehyde 3-phosphate + phosphate | intracellular | 1.2.1.13, 1.2.1.59 | bpr_I2050 | -
MNXR658_i: Acetaldehyde:NADP+ oxidoreductase | H2O + NADP(+) + acetaldehyde <-> 2 H(+) + acetate + NADPH | intracellular | 1.2.1.3, 1.2.1.4, 1.2.1.5 | bpr_I1005 | -
MNXR657_i: Acetaldehyde:NAD+ oxidoreductase | H2O + acetaldehyde + NAD(+) <-> 2 H(+) + NADH(2-) + acetate | intracellular | 1.17.1.4, 1.2.1.18, 1.2.1.19, 1.2.1.21, 1.2.1.22, 1.2.1.24, 1.2.1.28, 1.2.1.3, 1.2.1.31, 1.2.1.32, 1.2.1.36, 1.2.1.39, 1.2.1.41, 1.2.1.46, 1.2.1.47, 1.2.1.48, 1.2.1.5, 1.2.1.69, 1.2.1.8, 1.5.1.12 | bpr_I1005 or MetaCyc_GHKV_1030_MONOMER | -
MNXR453_i: Acetate:CoA ligase (AMP-forming) | diphosphate(3-) + AMP + acetyl-CoA(4-) <-> CoA + acetate + ATP | intracellular | 6.2.1.1 | bpr_I1274 or MetaCyc_GHKV_1299_MONOMER | -
MNXR9724_i: Acetate:CoA ligase (ADP-forming) | CoA + acetate + ATP <-> acetyl-CoA(4-) + ADP + phosphate | intracellular | 6.2.1.13 | bpr_I1274 | -
MNXR56605_i: pyruvate:ferredoxin 2-oxidoreductase (CoA-acetylating) | H(+) + CO(2) + reduced ferredoxin + acetyl-CoA(4-) <-> CoA + oxidized ferredoxin + pyruvate | intracellular | 1.2.7.-, 1.2.7.1 | bpr_I0112 or bpr_I0269 or MetaCyc_GHKV_285_MONOMER | -
MNXR4545_i: ATP:pyruvate 2-O-phosphotransferase | pyruvate + ATP <-> H(+) + ADP + phosphoenolpyruvate | intracellular | 2.7.1.40 | bpr_I0083 or MetaCyc_GHKV_94_MONOMER | -
MNXR4383_i: ATP:oxaloacetate carboxy-lyase (transphosphorylating;phosphoenolpyruvate-forming) | CO(2) + ADP + phosphoenolpyruvate <-> ATP + oxaloacetate | intracellular | 4.1.1.49 | bpr_I0091 or MetaCyc_GHKV_102_MONOMER | -
MNXR55831_i: GTP:oxaloacetate carboxy-lyase (adding GTP;phosphoenolpyruvate-forming) | H(+) + oxaloacetate + GTP <-> CO(2) + GDP(2-) + phosphoenolpyruvate | intracellular | 4.1.1.32 | bpr_I0091 | -
MNXR59103_i: pyruvate:thiamin diphosphate acetaldehydetransferase (decarboxylating) | H(+) + H(+) + pyruvate + Thiamine diphosphate <-> CO(2) + 2-Hydroxyethyl-ThPP | intracellular | 1.2.4.1, 2.2.1.6, 4.1.1.1 | bpr_I1167 or bpr_I1168 or bpr_I1339 or bpr_I1658 or bpr_I2509 | -
MNXR57656_i: ITP:oxaloacetate carboxy-lyase (adding ITP; phosphoenolpyruvate-forming) | H(+) + CO(2) + phosphoenolpyruvate + IDP <-> ITP(3-) + oxaloacetate | intracellular | 4.1.1.32, 4.1.1.49 | bpr_I0091 | -
MNXR1898_i: 2-phospho-D-glycerate hydro-lyase (phosphoenolpyruvate-forming) | H2O + phosphoenolpyruvate <-> 2-phospho-D-glycerate | intracellular | 4.2.1.11 | - | -
MNXR4195_i: 2-Phospho-D-glycerate 2,3-phosphomutase | 3-phospho-D-glycerate <-> 2-phospho-D-glycerate | intracellular | 5.4.2.1, 5.4.2.4 | bpr_I1294 or bpr_I1424 or bpr_I1929 or bpr_I2947 or bpr_III165 or MetaCyc_GHKV_3592_MONOMER or MetaCyc_GHKV_882_MONOMER or MetaCyc_GHKV_1449_MONOMER or MetaCyc_GHKV_1954_MONOMER or MetaCyc_GHKV_2010_MONOMER or MetaCyc_GHKV_2984_MONOMER or MetaCyc_GHKV_1319_MONOMER | -
MNXR3215_i: (S)-Lactate:NAD+ oxidoreductase | H(+) + NADH(2-) + pyruvate <-> (S)-lactate + NAD(+) | intracellular | 1.1.1.27 | - | -
MNXR648_i: ethanol:NAD+ oxidoreductase | H(+) + NADH(2-) + acetaldehyde <-> ethanol + NAD(+) | intracellular | 1.1.1.1, 1.1.1.6, 1.1.1.71, 1.1.1.78 | MetaCyc_GHKV_1450_MONOMER | -
MNXR39694_i: ATP:D-fructose-6-phosphate 1-phosphotransferase | H(+) + D-fructofuranose 1,6-bisphosphate(4-) + ADP <-> ATP + beta-D-fructofuranose 6-phosphate(2-) | intracellular | 2.7.1.11 | bpr_I0224 or bpr_I1068 or bpr_I2648 or bpr_I2767 or bpr_I2084 or MetaCyc_GHKV_234_MONOMER or MetaCyc_GHKV_1092_MONOMER or MetaCyc_GHKV_2683_MONOMER | -
MNXR39683_i: D-Fructose-1,6-bisphosphate 1-phosphohydrolase | H2O + D-fructofuranose 1,6-bisphosphate(4-) <-> beta-D-fructofuranose 6-phosphate(2-) + phosphate | intracellular | 3.1.3.11 | bpr_I2084 or bpr_I0224 or bpr_I1068 or bpr_I2648 or bpr_I2767 or MetaCyc_GHKV_2108_MONOMER | -
MNXR35757_i: alpha-D-Glucose 6-phosphate ketol-isomerase | beta-D-fructofuranose 6-phosphate(2-) <-> alpha-D-glucose 6-phosphate(2-) | intracellular | 5.3.1.9 | bpr_I0035 or MetaCyc_GHKV_35_MONOMER | -
MNXR34277_i: alpha-D-Glucose 1-phosphate 1,6-phosphomutase | alpha-D-glucose 6-phosphate(2-) <-> alpha-D-glucose 1-phosphate(2-) | intracellular | 5.4.2.10, 5.4.2.2, 5.4.2.5, 5.4.2.6, 5.4.2.8 | bpr_I0554 or MetaCyc_GHKV_568_MONOMER or MetaCyc_GHKV_1062_MONOMER | -
MNXR6501_i: alpha-D-Glucose 6-phosphate ketol-isomerase | alpha-D-glucose 6-phosphate(2-) <-> beta-D-glucose 6-phosphate(2-) | intracellular | 5.1.3.15, 5.3.1.9 | bpr_I0035 | -
MNXR31472_i: D-glucose-6-phosphate aldose-ketose-isomerase | beta-D-fructofuranose 6-phosphate(2-) <-> beta-D-glucose 6-phosphate(2-) | intracellular | 5.3.1.9 | bpr_I0035 or MetaCyc_GHKV_35_MONOMER | -
MNXR5673_i: ATP:beta-D-glucose 6-phosphotransferase | H(+) + beta-D-glucose 6-phosphate(2-) + ADP <-> beta-D-glucose + ATP | intracellular | 2.7.1.1, 2.7.1.2 | bpr_I0100 or bpr_III021 or MetaCyc_GHKV_111_MONOMER | -
MNXR6549_i: D-glucose 1-epimerase | beta-D-glucose <-> alpha-D-glucose | intracellular | 5.1.3.3 | bpr_I0228 or MetaCyc_GHKV_1808_MONOMER or MetaCyc_GHKV_238_MONOMER | -
MNXR14890_i: ATP:alpha-D-glucose 6-phosphotransferase | H(+) + alpha-D-glucose 6-phosphate(2-) + ADP <-> ATP + alpha-D-glucose | intracellular | 2.7.1.1, 2.7.1.2 | bpr_I0100 or bpr_III021 | -
MNXR14892_i: alpha-D-Glucose 6-phosphate phosphohydrolase | H2O + alpha-D-glucose 6-phosphate(2-) <-> phosphate + alpha-D-glucose | intracellular | 3.1.3.9 | bpr_I0100 or bpr_III021 | -
MNXR14977_i: Polyphosphate:D-glucose 6-phosphotransferase | an oligophosphate + alpha-D-glucose <-> an oligophosphate + alpha-D-glucose 6-phosphate(2-) | intracellular | 2.7.1.63 | bpr_I0100 or bpr_III021 | -
MNXR14975_i: Polyphosphate:D-glucose 6-phosphotransferase | beta-D-glucose + an oligophosphate <-> an oligophosphate + beta-D-glucose 6-phosphate(2-) | intracellular | 2.7.1.63 | bpr_I0100 or bpr_III021 | -
MNXR18585_i: ADP:D-glucose 6-phosphotransferase | H(+) + AMP + beta-D-glucose 6-phosphate(2-) <-> beta-D-glucose + ADP | intracellular | 2.7.1.147 | bpr_I0100 or bpr_III021 | -
MNXR18584_i: ADP:D-glucose 6-phosphotransferase | H(+) + AMP + alpha-D-glucose 6-phosphate(2-) <-> ADP + alpha-D-glucose | intracellular | 2.7.1.147 | bpr_I0100 or bpr_III021 | -
MNXR39702_i: ADP:D-fructose-6-phosphate 1-phosphotransferase | H(+) + AMP + D-fructofuranose 1,6-bisphosphate(4-) <-> ADP + beta-D-fructofuranose 6-phosphate(2-) | intracellular | 2.7.1.146 | bpr_I0224 or bpr_I1068 or bpr_I2084 or bpr_I2648 or bpr_I2767 | -
MNXR4189_i: ATP:3-phospho-D-glycerate 1-phosphotransferase | 3-phosphonato-D-glyceroyl phosphate(4-) + ADP <-> 3-phospho-D-glycerate + ATP | intracellular | 2.7.2.3 | bpr_I2049 or MetaCyc_GHKV_2074_MONOMER | -

Genes: bpr_I2903, MetaCyc_GHKV_2939_MONOMER, bpr_I1005, MetaCyc_GHKV_1030_MONOMER, bpr_I0083, MetaCyc_GHKV_94_MONOMER, bpr_I1294, bpr_I1424, bpr_I1929, bpr_I2947, bpr_III165, MetaCyc_GHKV_3592_MONOMER, MetaCyc_GHKV_882_MONOMER, MetaCyc_GHKV_1449_MONOMER, MetaCyc_GHKV_1954_MONOMER, MetaCyc_GHKV_2010_MONOMER, MetaCyc_GHKV_2984_MONOMER, MetaCyc_GHKV_1319_MONOMER, bpr_I2050, MetaCyc_GHKV_2075_MONOMER, bpr_I2048, MetaCyc_GHKV_2073_MONOMER, bpr_I0224, bpr_I1068, bpr_I2648, bpr_I2767, bpr_I2084, MetaCyc_GHKV_234_MONOMER, MetaCyc_GHKV_1092_MONOMER, MetaCyc_GHKV_2683_MONOMER, MetaCyc_GHKV_2108_MONOMER, bpr_I0035, MetaCyc_GHKV_35_MONOMER, bpr_I0554, MetaCyc_GHKV_568_MONOMER, MetaCyc_GHKV_1062_MONOMER, bpr_I0100, bpr_III021, MetaCyc_GHKV_111_MONOMER, bpr_I0228, MetaCyc_GHKV_1808_MONOMER, MetaCyc_GHKV_238_MONOMER, bpr_I2049, MetaCyc_GHKV_2074_MONOMER, bpr_I0091, MetaCyc_GHKV_102_MONOMER, bpr_I1274, MetaCyc_GHKV_1299_MONOMER, bpr_I1167, bpr_I1168, bpr_I1339, bpr_I1658, bpr_I2509, bpr_I0112, bpr_I0269, MetaCyc_GHKV_285_MONOMER, MetaCyc_GHKV_1450_MONOMER